Transport in Klebsiella pneumoniae ATCC 25955
Subsystem of AGORA2 Klebsiella pneumoniae ATCC 25955, a genome-scale metabolic model of Klebsiella pneumoniae ATCC 25955, version 2.01. It holds 8 reactions.
Reactions are grouped by the subsystem they have in other AGORA2 strains.

reaction | equation | compartment | EC | gene rule | PMID
5-aminosalicylic acid ABC transporter, periplasmatic | 5-Aminosalicylic Acid (Mesalamine) [periplasm] + ATP [cytoplasm] + H2O [cytoplasm] → 5-Aminosalicylic Acid (Mesalamine) [cytoplasm] + ADP [cytoplasm] + H+ [cytoplasm] + phosphate [cytoplasm] | several | - | - | -
N-Acetyl-5-Aminosalicylic Acid ABC transporter, periplasmatic | N-Acetyl-5-Aminosalicylic Acid [cytoplasm] + ATP [cytoplasm] + H2O [cytoplasm] → N-Acetyl-5-Aminosalicylic Acid [periplasm] + ADP [cytoplasm] + H+ [cytoplasm] + phosphate [cytoplasm] | several | - | - | -
N-Acetylisoniazid ABC transporter, periplasmatic | N-Acetylisoniazid [cytoplasm] + ATP [cytoplasm] + H2O [cytoplasm] → N-Acetylisoniazid [periplasm] + ADP [cytoplasm] + H+ [cytoplasm] + phosphate [cytoplasm] | several | - | - | -
Benzoate Transport (Diffusion), periplasmatic | benzoate [periplasm] ⇌ benzoate [cytoplasm] | several | - | - | -
Isoniazid ABC transporter, periplasmatic | ATP [cytoplasm] + H2O [cytoplasm] + Isoniazid [periplasm] → ADP [cytoplasm] + H+ [cytoplasm] + Isoniazid [cytoplasm] + phosphate [cytoplasm] | several | - | - | -
Mucolactone diffusion extracellular to periplasm | mucolactone [extracellular] ⇌ mucolactone [periplasm] | several | - | - | -
Mucolactone transport in via proton symport reversible periplasmatic | H+ [periplasm] + mucolactone [periplasm] ⇌ H+ [cytoplasm] + mucolactone [cytoplasm] | several | - | - | -
Trimethylamine N-oxide transport via proton symport, reversible, periplasmatic | H+ [periplasm] + Trimethylamine N-oxide [periplasm] ⇌ H+ [cytoplasm] + Trimethylamine N-oxide [cytoplasm] | several | - | - | -